One subsystem of MegaModel for ASV00030;seqs=1023078;samples=1476 from 1 members (ModelSEED/MicrobiomeNotebooks), a genome-scale metabolic model of an organism or community that the file does not name: 5 reactions and 4 genes.
The model file names no subsystems; reactions are grouped by the subsystem or pathway that their identifiers have in BiGG, VMH, KEGG or MetaCyc, so a group may be only a fragment of its pathway.

- 3,4-Dihydroxymandelaldehyde + H+ + NADH <-> 3,4-Dihydroxyphenylethyleneglycol + NAD+ in the cytosol. 3, 4-Dihydroxyphenylethyleneglycol:NAD+ Oxidoreductase (EC 1.1.1.1), encoded by g.239965.CDS.888 or g.239965.CDS.797. Rhea 31150; KEGG R04880; MetaNetX MNXR94833.
- L-dopa + H+ -> CO2 + Dopamine in the cytosol. 3-Hydroxy-L-Tyrosine Carboxy-Lyase (EC 4.1.1.28), encoded by g.239965.CDS.1027. MetaNetX MNXR94896.
- L-Arogenate + NAD+ <-> CO2 + NADH + L-tyrosine in the cytosol. Arogenate dehydrogenase (NAD+) (EC 1.3.1.43), encoded by g.239965.CDS.736. MetaNetX MNXR7251.
- L-Arogenate + NADP+ <-> CO2 + NADPH + L-tyrosine in the cytosol. Arogenate dehydrogenase (NADP+) (EC 1.3.1.78), encoded by g.239965.CDS.736. MetaNetX MNXR8606.
- H+ + L-tyrosine -> Tyramine + CO2 in the cytosol. L-Tyrosine Carboxy-Lyase (EC 4.1.1.25, 4.1.1.28), encoded by g.239965.CDS.1027. KEGG R00736; MetaNetX MNXR104990.

Subsystem: Tyrosine metabolism